AGORA 1.03 Yersinia rohdei ATCC 43380: Inositol phosphate metabolism
Organism: Yersinia rohdei ATCC 43380
8 reactions and 5 genes.

1. 2-Inosose dehydratase, EC 4.2.1.44
   2-Inosose -> D-2,3-Diketo 4-deoxy-epi-inositol + H2O  (cytosol)
   Genes: g.2092.peg.1416

2. D-2,3-Diketo 4-deoxy-epi-inositol dehydratase, EC 3.7.1
   D-2,3-Diketo 4-deoxy-epi-inositol + H2O -> 2-deoxy-5-keto-D-gluconic acid + H+  (cytosol)
   Genes: g.2092.peg.1271

3. 5-deoxy-glucuronate isomerase (EC 5.3.1.-)
   5-Deoxy glucuronic acid <-> 2-deoxy-5-keto-D-gluconic acid  (cytosol)
   Genes: g.2092.peg.1777

4. 2-Deoxy-5-Keto-D-gluconate kinase, EC 2.7.1.92
   ATP + 2-deoxy-5-keto-D-gluconic acid -> ADP + 6-phosphonato-5-dehydro-2-deoxy-D-gluconate(3-) + H+  (cytosol)
   Genes: g.2092.peg.1059 and g.2092.peg.1777

5. D-2,3-Dikety 4-deoxy-epi-inisitol dehydratase
   D-2,3-Diketo 4-deoxy-epi-inositol + H2O -> 5-Deoxy glucuronic acid + H+  (cytosol)
   Genes: g.2092.peg.1271

6. Myo-Inositol 1-Phosphatase, EC 3.1.3.25
   H2O + 1D-myo-inositol 1-phosphate(2-) -> myo-inositol + phosphate  (cytosol)
   Genes: g.2092.peg.288

7. Myo-Inositol 3-Phosphatase, EC 3.1.3.25
   H2O + 1D-myo-inositol 3-phosphate(2-) -> myo-inositol + phosphate  (cytosol)
   Genes: g.2092.peg.288

8. Myo-Inositol 4-Phosphatase, EC 3.1.3.25
   H2O + 1D-myo-inositol 4-phosphate(2-) -> myo-inositol + phosphate  (cytosol)
   Genes: g.2092.peg.288

Genes: g.2092.peg.1416, g.2092.peg.1777, g.2092.peg.1059, g.2092.peg.1271, g.2092.peg.288